One subsystem of Model Exported from COBRA Toolbox (emilpaulitz/PCM), a genome-scale metabolic model of an organism or community that the file does not name: 5 reactions and 1 gene.

- (S)-3-Hydroxy-3-methylglutaryl-CoA => [FA0705] CoA 2:0 [Acetyl coenzyme A] + 4 H+, proton + Acetoacetate in the chloroplast. (S)-3-hydroxy-3-methylglutaryl-CoA acetoacetate-lyase (acetyl-CoA-forming), no gene assigned. Evidence and GPR from Uniprot or BRENDA
- (S)-3-Hydroxy-3-methylglutaryl-CoA => H2O, water + 3-Methylglutaconyl-CoA in the chloroplast. (S)-3-hydroxy-3-methylglutaryl-CoA hydro-lyase (trans-3-methylglutaconyl-CoA-forming), no gene assigned. Evidence and GPR from Uniprot or BRENDA
- alpha-Ketoglutarate, 2-Oxoglutarate + L-Leucine => Glutamate + 4-Methyl-2-oxopentanoate in the chloroplast. L-Leucine:2-oxoglutarate aminotransferase (EC 2.6.1.42), encoded by ATAre_2_3G45000.
- Glutamate + 4-Methyl-2-oxopentanoate => alpha-Ketoglutarate, 2-Oxoglutarate + L-Leucine in the chloroplast. L-Leucine:2-oxoglutarate aminotransferase (reversible) (EC 2.6.1.42), encoded by ATAre_2_3G45000.
- 4-Methyl-2-oxopentanoate + CoA + NAD+ => NADH + 3-Methylbutanoyl-CoA + CO2, carbon dioxide in the chloroplast. 4-methyl-2-oxopentanoate:NAD+ oxidoreductase (CoA-mehtylpropanoylating), no gene assigned. Evidence and GPR from Uniprot or BRENDA

Subsystem: MetaCyc:L-leucine degradation I